filtered-Reactions.tbl (DriesClose/Validation-PaRMMoSaHN): L-leucine degradation IV (Stickland reaction)
Organism: an organism or community that the file does not name
6 reactions and 2 genes.

1. L-Leucine:2-oxoglutarate aminotransferase, EC 2.6.1.42
   2-Oxoglutarate + L-Leucine ⇌ L-Glutamate + 4MOP  (cytosol)
   Genes: OCPOBL_25670

2. L-Valine:2-oxoglutarate aminotransferase, EC 2.6.1.42
   2-Oxoglutarate + L-Valine ⇌ L-Glutamate + 3-Methyl-2-oxobutanoate  (cytosol)
   Genes: OCPOBL_25670

3. L-Isoleucine:2-oxoglutarate aminotransferase, EC 2.6.1.42
   2-Oxoglutarate + L-Isoleucine ⇌ L-Glutamate + 3MOP  (cytosol)
   Genes: OCPOBL_25670

4. Butanoyl-CoA:(acceptor) 2,3-oxidoreductase, EC 1.3.1.44
   H+ + NADH + Crotonyl-CoA → NAD + Butyryl-CoA  (cytosol)
   Genes: OCPOBL_12825

5. trans-2-hexenoyl-CoA  reductase (NAD+), EC 1.3.1.44
   H+ + NADH + (2E)-Hexenoyl-CoA → NAD + Hexanoyl-CoA  (cytosol)
   Genes: OCPOBL_12825

6. trans-2-enoyl-CoA reductase (NAD+), EC 1.3.1.44
   H+ + NADH + 4-methylpent-2-enoyl-CoA → NAD + 4-methylpentanoyl-CoA  (cytosol)
   Genes: OCPOBL_12825

Genes: OCPOBL_25670, OCPOBL_12825